One subsystem of Path2Models BMID000000140543, a genome-scale metabolic model of Methanobrevibacter smithii (strain PS / ATCC 35061 / DSM 861): 3 reactions and 2 genes.
The model assigns no subsystems; reactions are grouped by the KEGG pathway of their KEGG reaction, so a group may be only a fragment of its pathway. Arrows are two-way because the pipeline did not curate directions.

1. L-Valine:2-oxoglutarate aminotransferase, EC 2.6.1.42, 2.6.1.6
   3-methyl-2-oxobutanoate + L-glutamate <=> L-valine zwitterion + 2-oxoglutarate  (intracellular)
   Genes: MSM_RS06075 [Msm_1202] or MetaCyc_GHWZ_1237_MONOMER

2. L-Isoleucine:2-oxoglutarate aminotransferase, EC 2.6.1.42, 2.6.1.67
   2-oxoglutarate + L-isoleucine zwitterion <=> (S)-3-methyl-2-oxovalerate + L-glutamate  (intracellular)
   Genes: MSM_RS06075 [Msm_1202] or MetaCyc_GHWZ_1237_MONOMER

3. L-Leucine:2-oxoglutarate aminotransferase, EC 2.6.1.42, 2.6.1.6, 2.6.1.67
   4-methyl-2-oxopentanoate + L-glutamate <=> L-leucine zwitterion + 2-oxoglutarate  (intracellular)
   Genes: MSM_RS06075 [Msm_1202] or MetaCyc_GHWZ_1237_MONOMER

Subsystem: Glucosinolate biosynthesis